Pathway: Biosynthesis of secondary metabolites - Cytobacillus kochii (part 1 of 3)
KEGG pathway bko01110
Organism: Cytobacillus kochii (Prokaryotes > Bacteria > Bacilli > Cytobacillus)
Projected from a reference pathway through KEGG orthologs, so not all of it need apply to this organism.
Class: Pathway map

## Valine/isoleucine biosynthesis, pyruvate => valine / 2-oxobutanoate => isoleucine (module M00019, complete in this genome)
1. Pyruvate <=> (S)-2-Acetolactate. (S)-2-Acetolactate + CO2 <=> 2 Pyruvate (R00226, EC 2.2.1.6). Catalysed by acetolactate synthase I/II/III large subunit: CKF48_11920, ilvB (CKF48_16770), CKF48_22800; acetolactate synthase I/III small subunit: CKF48_16775.
2. (S)-2-Acetolactate <=> 3-Hydroxy-3-methyl-2-oxobutanoic acid (R05071, EC 1.1.1.86). Catalysed by ketol-acid reductoisomerase: CKF48_16780.
3. 3-Hydroxy-3-methyl-2-oxobutanoic acid <=> (R)-2,3-Dihydroxy-3-methylbutanoate. (R)-2,3-Dihydroxy-3-methylbutanoate + NADP+ <=> 3-Hydroxy-3-methyl-2-oxobutanoic acid + NADPH + H+ (R04440, EC 1.1.1.86). Catalysed by ketol-acid reductoisomerase: CKF48_16780.
  Alternative to steps 2-3: (S)-2-Acetolactate => (R)-2,3-Dihydroxy-3-methylbutanoate. (R)-2,3-Dihydroxy-3-methylbutanoate + NADP+ <=> (S)-2-Acetolactate + NADPH + H+ (R04439, EC 1.1.1.86). Catalysed by ketol-acid reductoisomerase: CKF48_16780.
4. (R)-2,3-Dihydroxy-3-methylbutanoate <=> 3-Methyl-2-oxobutanoic acid. (R)-2,3-Dihydroxy-3-methylbutanoate <=> 3-Methyl-2-oxobutanoic acid + H2O (R04441, EC 4.2.1.9). Catalysed by dihydroxy-acid dehydratase: ilvD (CKF48_21800).
5. 3-Methyl-2-oxobutanoic acid <=> L-Valine. L-Valine + 2-Oxoglutarate <=> 3-Methyl-2-oxobutanoic acid + L-Glutamate (R01214, EC 2.6.1.42). Catalysed by branched-chain amino acid aminotransferase: CKF48_21350.
6. New starting compound: 2-Oxobutanoate <=> (S)-2-Aceto-2-hydroxybutanoate. Pyruvate + 2-Oxobutanoate <=> (S)-2-Aceto-2-hydroxybutanoate + CO2 (R08648, EC 2.2.1.6). Catalysed by acetolactate synthase I/II/III large subunit: CKF48_11920, ilvB, CKF48_22800; acetolactate synthase I/III small subunit: CKF48_16775.
7. (S)-2-Aceto-2-hydroxybutanoate <=> (R)-3-Hydroxy-3-methyl-2-oxopentanoate (R05069, EC 1.1.1.86). Catalysed by ketol-acid reductoisomerase: CKF48_16780.
8. (R)-3-Hydroxy-3-methyl-2-oxopentanoate <=> (R)-2,3-Dihydroxy-3-methylpentanoate. (R)-2,3-Dihydroxy-3-methylpentanoate + NADP+ <=> (R)-3-Hydroxy-3-methyl-2-oxopentanoate + NADPH + H+ (R05068, EC 1.1.1.86). Catalysed by ketol-acid reductoisomerase: CKF48_16780.
9. (R)-2,3-Dihydroxy-3-methylpentanoate <=> (S)-3-Methyl-2-oxopentanoic acid. (R)-2,3-Dihydroxy-3-methylpentanoate <=> (S)-3-Methyl-2-oxopentanoic acid + H2O (R05070, EC 4.2.1.9). Catalysed by dihydroxy-acid dehydratase: ilvD.
10. (S)-3-Methyl-2-oxopentanoic acid <=> L-Isoleucine. L-Isoleucine + 2-Oxoglutarate <=> (S)-3-Methyl-2-oxopentanoic acid + L-Glutamate (R02199, EC 2.6.1.42). Catalysed by branched-chain amino acid aminotransferase: CKF48_21350.

## Histidine biosynthesis, PRPP => histidine (module M00026, complete in this genome)
1. 5-Phospho-alpha-D-ribose 1-diphosphate <=> 1-(5-Phospho-D-ribosyl)-ATP. 1-(5-Phospho-D-ribosyl)-ATP + Diphosphate <=> ATP + 5-Phospho-alpha-D-ribose 1-diphosphate (R01071, EC 2.4.2.17). Catalysed by ATP phosphoribosyltransferase: CKF48_13830; ATP phosphoribosyltransferase regulatory subunit: CKF48_13825.
2. 1-(5-Phospho-D-ribosyl)-ATP <=> Phosphoribosyl-AMP. 1-(5-Phospho-D-ribosyl)-ATP + H2O <=> Phosphoribosyl-AMP + Diphosphate (R04035, EC 3.6.1.31). Catalysed by phosphoribosyl-AMP cyclohydrolase / phosphoribosyl-ATP pyrophosphohydrolase: CKF48_13860.
3. Phosphoribosyl-AMP <=> 5-(5-Phospho-D-ribosylaminoformimino)-1-(5-phosphoribosyl)-imidazole-4-carboxamide. Phosphoribosyl-AMP + H2O <=> 5-(5-Phospho-D-ribosylaminoformimino)-1-(5-phosphoribosyl)-imidazole-4-carboxamide (R04037, EC 3.5.4.19). Catalysed by phosphoribosyl-AMP cyclohydrolase / phosphoribosyl-ATP pyrophosphohydrolase: CKF48_13860.
4. 5-(5-Phospho-D-ribosylaminoformimino)-1-(5-phosphoribosyl)-imidazole-4-carboxamide <=> N-(5'-Phospho-D-1'-ribulosylformimino)-5-amino-1-(5''-phospho-D-ribosyl)-4-imidazolecarboxamide (R04640, EC 5.3.1.16). Catalysed by phosphoribosylformimino-5-aminoimidazole carboxamide ribotide isomerase: hisA (CKF48_13850).
5. N-(5'-Phospho-D-1'-ribulosylformimino)-5-amino-1-(5''-phospho-D-ribosyl)-4-imidazolecarboxamide <=> D-erythro-1-(Imidazol-4-yl)glycerol 3-phosphate. N-(5'-Phospho-D-1'-ribulosylformimino)-5-amino-1-(5''-phospho-D-ribosyl)-4-imidazolecarboxamide + L-Glutamine <=> D-erythro-1-(Imidazol-4-yl)glycerol 3-phosphate + 1-(5'-Phosphoribosyl)-5-amino-4-imidazolecarboxamide + L-Glutamate (R04558, EC 4.3.2.10). Catalysed by imidazole glycerol-phosphate synthase subunit HisF: CKF48_13855; imidazole glycerol-phosphate synthase subunit HisH: hisH (CKF48_13845).
6. D-erythro-1-(Imidazol-4-yl)glycerol 3-phosphate <=> 3-(Imidazol-4-yl)-2-oxopropyl phosphate. D-erythro-1-(Imidazol-4-yl)glycerol 3-phosphate <=> 3-(Imidazol-4-yl)-2-oxopropyl phosphate + H2O (R03457, EC 4.2.1.19). Catalysed by imidazoleglycerol-phosphate dehydratase: CKF48_13840.
7. 3-(Imidazol-4-yl)-2-oxopropyl phosphate <=> L-Histidinol phosphate. L-Histidinol phosphate + 2-Oxoglutarate <=> 3-(Imidazol-4-yl)-2-oxopropyl phosphate + L-Glutamate (R03243, EC 2.6.1.9). Catalysed by histidinol-phosphate aminotransferase: CKF48_18940.
8. L-Histidinol phosphate <=> L-Histidinol. L-Histidinol phosphate + H2O <=> L-Histidinol + Orthophosphate (R03013, EC 3.1.3.15). Catalysed by histidinol-phosphatase (PHP family): CKF48_16235, CKF48_18725.
9. L-Histidinol <=> L-Histidinal. L-Histidinol + NAD+ <=> L-Histidinal + NADH + H+ (R03012, EC 1.1.1.23). Catalysed by histidinol dehydrogenase: hisD (CKF48_13835).
10. L-Histidinal <=> L-Histidine. L-Histidinal + H2O + NAD+ <=> L-Histidine + NADH + H+ (R01163, EC 1.1.1.23). Catalysed by histidinol dehydrogenase: hisD.

## Riboflavin biosynthesis, plants and bacteria, GTP => riboflavin/FMN/FAD (module M00125, complete in this genome)
1. GTP <=> 2,5-Diamino-6-(5-phospho-D-ribosylamino)pyrimidin-4(3H)-one. GTP + 4 H2O <=> Formate + 2,5-Diamino-6-(5-phospho-D-ribosylamino)pyrimidin-4(3H)-one + 2 Orthophosphate (R00425, EC 3.5.4.25). Catalysed by GTP cyclohydrolase II: CKF48_08225; 3,4-dihydroxy 2-butanone 4-phosphate synthase / GTP cyclohydrolase II: ribB (CKF48_19905).
2. 2,5-Diamino-6-(5-phospho-D-ribosylamino)pyrimidin-4(3H)-one <=> 5-Amino-6-(5'-phosphoribosylamino)uracil. 2,5-Diamino-6-(5-phospho-D-ribosylamino)pyrimidin-4(3H)-one + H2O <=> 5-Amino-6-(5'-phosphoribosylamino)uracil + Ammonia (R03459, EC 3.5.4.26). Catalysed by diaminohydroxyphosphoribosylaminopyrimidine deaminase / 5-amino-6-(5-phosphoribosylamino)uracil reductase: ribD (CKF48_08220).
3. 5-Amino-6-(5'-phosphoribosylamino)uracil <=> 5-Amino-6-(5'-phospho-D-ribitylamino)uracil. 5-Amino-6-(5'-phospho-D-ribitylamino)uracil + NADP+ <=> 5-Amino-6-(5'-phosphoribosylamino)uracil + NADPH + H+ (R03458, EC 1.1.1.193). Catalysed by diaminohydroxyphosphoribosylaminopyrimidine deaminase / 5-amino-6-(5-phosphoribosylamino)uracil reductase: ribD.
4. 5-Amino-6-(5'-phospho-D-ribitylamino)uracil <=> 5-Amino-6-(1-D-ribitylamino)uracil. 5-Amino-6-(5'-phospho-D-ribitylamino)uracil + H2O <=> 5-Amino-6-(1-D-ribitylamino)uracil + Orthophosphate (R07280, EC 3.1.3.104). Catalysed by 5-amino-6-(5-phospho-D-ribitylamino)uracil phosphatase: CKF48_02260.
5. New starting compound: D-Ribulose 5-phosphate <=> L-3,4-Dihydroxybutan-2-one 4-phosphate. D-Ribulose 5-phosphate <=> L-3,4-Dihydroxybutan-2-one 4-phosphate + Formate (R07281, EC 4.1.99.12). Catalysed by 3,4-dihydroxy 2-butanone 4-phosphate synthase: ribB.
6. 5-Amino-6-(1-D-ribitylamino)uracil + L-3,4-Dihydroxybutan-2-one 4-phosphate <=> 6,7-Dimethyl-8-(D-ribityl)lumazine. 5-Amino-6-(1-D-ribitylamino)uracil + L-3,4-Dihydroxybutan-2-one 4-phosphate <=> 6,7-Dimethyl-8-(D-ribityl)lumazine + 2 H2O + Orthophosphate (R04457, EC 2.5.1.78). Catalysed by 6,7-dimethyl-8-ribityllumazine synthase: CKF48_19910.
7. 6,7-Dimethyl-8-(D-ribityl)lumazine <=> Riboflavin. 2 6,7-Dimethyl-8-(D-ribityl)lumazine <=> Riboflavin + 5-Amino-6-(1-D-ribitylamino)uracil (R00066, EC 2.5.1.9). Catalysed by riboflavin synthase: CKF48_19900.
8. Riboflavin <=> FMN. ATP + Riboflavin <=> ADP + FMN (R00549, EC 2.7.1.26). Catalysed by riboflavin kinase / FMN adenylyltransferase: ribF (CKF48_00380), CKF48_08585.
9. FMN <=> FAD. ATP + FMN <=> Diphosphate + FAD (R00161, EC 2.7.7.2). Catalysed by riboflavin kinase / FMN adenylyltransferase: ribF, CKF48_08585.

## Menaquinone biosynthesis, chorismate (+ polyprenyl-PP) => menaquinol (module M00116, complete in this genome)
1. Chorismate <=> Isochorismate (R01717, EC 5.4.4.2). Catalysed by isochorismate synthase: CKF48_20565; menaquinone-specific isochorismate synthase: CKF48_15545.
2. Isochorismate <=> 2-Succinyl-5-enolpyruvyl-6-hydroxy-3-cyclohexene-1-carboxylate. Isochorismate + 2-Oxoglutarate <=> 2-Succinyl-5-enolpyruvyl-6-hydroxy-3-cyclohexene-1-carboxylate + CO2 (R08165, EC 2.2.1.9). Catalysed by 2-succinyl-5-enolpyruvyl-6-hydroxy-3-cyclohexene-1-carboxylate synthase: CKF48_15550.
3. 2-Succinyl-5-enolpyruvyl-6-hydroxy-3-cyclohexene-1-carboxylate <=> (1R,6R)-6-Hydroxy-2-succinylcyclohexa-2,4-diene-1-carboxylate. 2-Succinyl-5-enolpyruvyl-6-hydroxy-3-cyclohexene-1-carboxylate <=> (1R,6R)-6-Hydroxy-2-succinylcyclohexa-2,4-diene-1-carboxylate + Pyruvate (R08166, EC 4.2.99.20). Catalysed by 2-succinyl-6-hydroxy-2,4-cyclohexadiene-1-carboxylate synthase: menH (CKF48_15555).
4. (1R,6R)-6-Hydroxy-2-succinylcyclohexa-2,4-diene-1-carboxylate <=> 2-Succinylbenzoate. 2-Succinylbenzoate + H2O <=> (1R,6R)-6-Hydroxy-2-succinylcyclohexa-2,4-diene-1-carboxylate (R04031, EC 4.2.1.113). Catalysed by o-succinylbenzoate synthase: menC (CKF48_12775), menC (CKF48_20915).
5. 2-Succinylbenzoate <=> 2-Succinylbenzoyl-CoA. ATP + 2-Succinylbenzoate + CoA <=> AMP + Diphosphate + 2-Succinylbenzoyl-CoA (R04030, EC 6.2.1.26). Catalysed by o-succinylbenzoate---CoA ligase: menE (CKF48_15565).
6. 2-Succinylbenzoyl-CoA <=> 1,4-Dihydroxy-2-naphthoyl-CoA. 2-Succinylbenzoyl-CoA <=> 1,4-Dihydroxy-2-naphthoyl-CoA + H2O (R07263, EC 4.1.3.36). Catalysed by naphthoate synthase: CKF48_15560, menB (CKF48_22850).
7. 1,4-Dihydroxy-2-naphthoyl-CoA <=> 1,4-Dihydroxy-2-naphthoate. 1,4-Dihydroxy-2-naphthoyl-CoA + H2O <=> 1,4-Dihydroxy-2-naphthoate + CoA (R07262, EC 3.1.2.28). Catalysed by 1,4-dihydroxy-2-naphthoyl-CoA hydrolase: CKF48_14965.
8. 1,4-Dihydroxy-2-naphthoate + all-trans-Polyprenyl diphosphate <=> Demethylmenaquinol. all-trans-Polyprenyl diphosphate + 1,4-Dihydroxy-2-naphthoate <=> Demethylmenaquinol + Diphosphate + CO2 (R10757, EC 2.5.1.74). Catalysed by 1,4-dihydroxy-2-naphthoate polyprenyltransferase: CKF48_15540.
9. Demethylmenaquinol <=> Menaquinol. Demethylmenaquinol + S-Adenosyl-L-methionine <=> Menaquinol + S-Adenosyl-L-homocysteine (R09736, EC 2.1.1.163). Catalysed by demethylmenaquinone methyltransferase / 2-methoxy-6-polyprenyl-1,4-benzoquinol methylase: CKF48_18905.

## C5 isoprenoid biosynthesis, non-mevalonate pathway (module M00096, complete in this genome)
1. D-Glyceraldehyde 3-phosphate + Pyruvate <=> 1-Deoxy-D-xylulose 5-phosphate. Pyruvate + D-Glyceraldehyde 3-phosphate <=> 1-Deoxy-D-xylulose 5-phosphate + CO2 (R05636, EC 2.2.1.7). Catalysed by 1-deoxy-D-xylulose-5-phosphate synthase: CKF48_18170.
2. 1-Deoxy-D-xylulose 5-phosphate <=> 2-C-Methyl-D-erythritol 4-phosphate. 2-C-Methyl-D-erythritol 4-phosphate + NADP+ <=> 1-Deoxy-D-xylulose 5-phosphate + NADPH + H+ (R05688, EC 1.1.1.267). Catalysed by 1-deoxy-D-xylulose-5-phosphate reductoisomerase: CKF48_00440.
3. 2-C-Methyl-D-erythritol 4-phosphate <=> 4-(Cytidine 5'-diphospho)-2-C-methyl-D-erythritol. 2-C-Methyl-D-erythritol 4-phosphate + CTP <=> 4-(Cytidine 5'-diphospho)-2-C-methyl-D-erythritol + Diphosphate (R05633, EC 2.7.7.60). Catalysed by 2-C-methyl-D-erythritol 4-phosphate cytidylyltransferase: CKF48_10260.
4. 4-(Cytidine 5'-diphospho)-2-C-methyl-D-erythritol <=> 2-Phospho-4-(cytidine 5'-diphospho)-2-C-methyl-D-erythritol. 4-(Cytidine 5'-diphospho)-2-C-methyl-D-erythritol + ATP <=> 2-Phospho-4-(cytidine 5'-diphospho)-2-C-methyl-D-erythritol + ADP (R05634, EC 2.7.1.148). Catalysed by 4-diphosphocytidyl-2-C-methyl-D-erythritol kinase: CKF48_10575.
5. 2-Phospho-4-(cytidine 5'-diphospho)-2-C-methyl-D-erythritol <=> 2-C-Methyl-D-erythritol 2,4-cyclodiphosphate. 2-Phospho-4-(cytidine 5'-diphospho)-2-C-methyl-D-erythritol <=> 2-C-Methyl-D-erythritol 2,4-cyclodiphosphate + CMP (R05637, EC 4.6.1.12). Catalysed by 2-C-methyl-D-erythritol 2,4-cyclodiphosphate synthase: CKF48_10255.
6. 2-C-Methyl-D-erythritol 2,4-cyclodiphosphate <=> 1-Hydroxy-2-methyl-2-butenyl 4-diphosphate. 2-C-Methyl-D-erythritol 2,4-cyclodiphosphate + 2 Reduced ferredoxin <=> 1-Hydroxy-2-methyl-2-butenyl 4-diphosphate + H2O + 2 Oxidized ferredoxin (R08689, EC 1.17.7.1). Catalysed by (E)-4-hydroxy-3-methylbut-2-enyl-diphosphate synthase: CKF48_17790. Alternatively: 1-Hydroxy-2-methyl-2-butenyl 4-diphosphate + H2O + Oxidized flavodoxin <=> 2-C-Methyl-D-erythritol 2,4-cyclodiphosphate + Reduced flavodoxin (R10859, EC 1.17.7.3). Catalysed by (E)-4-hydroxy-3-methylbut-2-enyl-diphosphate synthase: CKF48_17790.
7. 1-Hydroxy-2-methyl-2-butenyl 4-diphosphate <=> Isopentenyl diphosphate. 1-Hydroxy-2-methyl-2-butenyl 4-diphosphate + 2 Reduced ferredoxin + 2 H+ <=> Isopentenyl diphosphate + 2 Oxidized ferredoxin + H2O (R05884, EC 1.17.7.4). Catalysed by 4-hydroxy-3-methylbut-2-en-1-yl diphosphate reductase: CKF48_17740.
8. Isopentenyl diphosphate <=> Dimethylallyl diphosphate (R01123, EC 5.3.3.2). Catalysed by isopentenyl-diphosphate Delta-isomerase: CKF48_18835.

## Lysine biosynthesis, DAP aminotransferase pathway, aspartate => lysine (module M00527, complete in this genome)
1. L-Aspartate <=> 4-Phospho-L-aspartate. ATP + L-Aspartate <=> ADP + 4-Phospho-L-aspartate (R00480, EC 2.7.2.4). Catalysed by aspartate kinase: CKF48_00335, CKF48_05035, CKF48_16695.
2. 4-Phospho-L-aspartate <=> L-Aspartate 4-semialdehyde. L-Aspartate 4-semialdehyde + Orthophosphate + NADP+ <=> 4-Phospho-L-aspartate + NADPH + H+ (R02291, EC 1.2.1.11). Catalysed by aspartate-semialdehyde dehydrogenase: asd (CKF48_00340), CKF48_21970.
3. L-Aspartate 4-semialdehyde <=> (2S,4S)-4-Hydroxy-2,3,4,5-tetrahydrodipicolinate. L-Aspartate 4-semialdehyde + Pyruvate <=> (2S,4S)-4-Hydroxy-2,3,4,5-tetrahydrodipicolinate + H2O (R10147, EC 4.3.3.7). Catalysed by 4-hydroxy-tetrahydrodipicolinate synthase: CKF48_00330, CKF48_12855.
4. (2S,4S)-4-Hydroxy-2,3,4,5-tetrahydrodipicolinate <=> 2,3,4,5-Tetrahydrodipicolinate. 2,3,4,5-Tetrahydrodipicolinate + NAD+ + H2O <=> (2S,4S)-4-Hydroxy-2,3,4,5-tetrahydrodipicolinate + NADH + H+ (R04198, EC 1.17.1.8). Catalysed by 4-hydroxy-tetrahydrodipicolinate reductase: CKF48_19025. Alternatively: 2,3,4,5-Tetrahydrodipicolinate + NADP+ + H2O <=> (2S,4S)-4-Hydroxy-2,3,4,5-tetrahydrodipicolinate + NADPH + H+ (R04199, EC 1.17.1.8). Catalysed by 4-hydroxy-tetrahydrodipicolinate reductase: CKF48_19025.
5. 2,3,4,5-Tetrahydrodipicolinate <=> LL-2,6-Diaminoheptanedioate. LL-2,6-Diaminoheptanedioate + 2-Oxoglutarate <=> 2,3,4,5-Tetrahydrodipicolinate + L-Glutamate + H2O (R07613, EC 2.6.1.83). Catalysed by LL-diaminopimelate aminotransferase: CKF48_19425.
6. LL-2,6-Diaminoheptanedioate <=> meso-2,6-Diaminoheptanedioate (R02735, EC 5.1.1.7). Catalysed by diaminopimelate epimerase: CKF48_19915.
7. meso-2,6-Diaminoheptanedioate <=> L-Lysine. meso-2,6-Diaminoheptanedioate <=> L-Lysine + CO2 (R00451, EC 4.1.1.20). Catalysed by diaminopimelate decarboxylase: lysA (CKF48_18620).

## Siroheme biosynthesis, glutamyl-tRNA => siroheme (module M00846, complete in this genome)
1. L-Glutamyl-tRNA(Glu) <=> (S)-4-Amino-5-oxopentanoate. L-Glutamyl-tRNA(Glu) + NADPH + H+ <=> (S)-4-Amino-5-oxopentanoate + tRNA(Glu) + NADP+ (R04109, EC 1.2.1.70). Catalysed by glutamyl-tRNA reductase: CKF48_16855.
2. (S)-4-Amino-5-oxopentanoate <=> 5-Aminolevulinate. 5-Aminolevulinate <=> (S)-4-Amino-5-oxopentanoate (R02272, EC 5.4.3.8). Catalysed by glutamate-1-semialdehyde 2,1-aminomutase: CKF48_03215, hemL (CKF48_16880), CKF48_20505.
3. 5-Aminolevulinate <=> Porphobilinogen. 2 5-Aminolevulinate <=> Porphobilinogen + 2 H2O (R00036, EC 4.2.1.24). Catalysed by porphobilinogen synthase: CKF48_16875.
4. Porphobilinogen <=> Hydroxymethylbilane. 4 Porphobilinogen + H2O <=> Hydroxymethylbilane + 4 Ammonia (R00084, EC 2.5.1.61). Catalysed by hydroxymethylbilane synthase: CKF48_16865.
5. Hydroxymethylbilane <=> Uroporphyrinogen III. Hydroxymethylbilane <=> Uroporphyrinogen III + H2O (R03165, EC 4.2.1.75). Catalysed by uroporphyrinogen-III synthase: CKF48_16870.
6. Uroporphyrinogen III <=> Precorrin 2. 2 S-Adenosyl-L-methionine + Uroporphyrinogen III <=> 2 S-Adenosyl-L-homocysteine + Precorrin 2 (R03194, EC 2.1.1.107). Catalysed by uroporphyrin-III C-methyltransferase: cobA (CKF48_21940).
7. Precorrin 2 <=> Sirohydrochlorin. Precorrin 2 + NAD+ <=> Sirohydrochlorin + NADH + H+ (R03947, EC 1.3.1.76). Catalysed by precorrin-2 dehydrogenase: CKF48_21950.
8. Sirohydrochlorin <=> Siroheme. Siroheme + 2 H+ <=> Fe2+ + Sirohydrochlorin (R02864, EC 4.99.1.4). Catalysed by sirohydrochlorin ferrochelatase: CKF48_21945.

## Shikimate pathway, phosphoenolpyruvate + erythrose-4P => chorismate (module M00022, complete in this genome)
1. Phosphoenolpyruvate + D-Erythrose 4-phosphate <=> 2-Dehydro-3-deoxy-D-arabino-heptonate 7-phosphate. Phosphoenolpyruvate + D-Erythrose 4-phosphate + H2O <=> 2-Dehydro-3-deoxy-D-arabino-heptonate 7-phosphate + Orthophosphate (R01826, EC 2.5.1.54). Catalysed by 3-deoxy-7-phosphoheptulonate synthase / chorismate mutase: CKF48_16025.
2. 2-Dehydro-3-deoxy-D-arabino-heptonate 7-phosphate <=> 3-Dehydroquinate. 2-Dehydro-3-deoxy-D-arabino-heptonate 7-phosphate <=> 3-Dehydroquinate + Orthophosphate (R03083, EC 4.2.3.4). Catalysed by 3-dehydroquinate synthase: CKF48_18930.
3. 3-Dehydroquinate <=> 3-Dehydroshikimate. 3-Dehydroquinate <=> 3-Dehydroshikimate + H2O (R03084, EC 4.2.1.10). Catalysed by 3-dehydroquinate dehydratase II: aroQ (CKF48_18070).
4. 3-Dehydroshikimate <=> Shikimate. Shikimate + NADP+ <=> 3-Dehydroshikimate + NADPH + H+ (R02413, EC 1.1.1.25). Catalysed by shikimate dehydrogenase: aroE (CKF48_17470).
5. Shikimate <=> Shikimate 3-phosphate. ATP + Shikimate <=> ADP + Shikimate 3-phosphate (R02412, EC 2.7.1.71). Catalysed by shikimate kinase: CKF48_21365.
6. Shikimate 3-phosphate <=> 5-O-(1-Carboxyvinyl)-3-phosphoshikimate. Phosphoenolpyruvate + Shikimate 3-phosphate <=> Orthophosphate + 5-O-(1-Carboxyvinyl)-3-phosphoshikimate (R03460, EC 2.5.1.19). Catalysed by 3-phosphoshikimate 1-carboxyvinyltransferase: aroA (CKF48_18950).
7. 5-O-(1-Carboxyvinyl)-3-phosphoshikimate <=> Chorismate. 5-O-(1-Carboxyvinyl)-3-phosphoshikimate <=> Chorismate + Orthophosphate (R01714, EC 4.2.3.5). Catalysed by chorismate synthase: CKF48_18925.

## Tryptophan biosynthesis, chorismate => tryptophan (module M00023, complete in this genome)
1. Chorismate <=> Anthranilate. Chorismate + Ammonia <=> Anthranilate + Pyruvate + H2O (R00985, EC 4.1.3.27). Catalysed by anthranilate synthase component I: CKF48_20145; anthranilate synthase component II: CKF48_20150. Alternatively: Chorismate + L-Glutamine <=> Anthranilate + Pyruvate + L-Glutamate (R00986, EC 4.1.3.27). Catalysed by anthranilate synthase component I: CKF48_20145; anthranilate synthase component II: CKF48_20150.
2. Anthranilate <=> N-(5-Phospho-D-ribosyl)anthranilate. N-(5-Phospho-D-ribosyl)anthranilate + Diphosphate <=> Anthranilate + 5-Phospho-alpha-D-ribose 1-diphosphate (R01073, EC 2.4.2.18). Catalysed by anthranilate phosphoribosyltransferase: trpD (CKF48_20155).
3. N-(5-Phospho-D-ribosyl)anthranilate <=> 1-(2-Carboxyphenylamino)-1-deoxy-D-ribulose 5-phosphate (R03509, EC 5.3.1.24). Catalysed by phosphoribosylanthranilate isomerase: CKF48_20165.
4. 1-(2-Carboxyphenylamino)-1-deoxy-D-ribulose 5-phosphate <=> Indoleglycerol phosphate. 1-(2-Carboxyphenylamino)-1-deoxy-D-ribulose 5-phosphate <=> Indoleglycerol phosphate + CO2 + H2O (R03508, EC 4.1.1.48). Catalysed by indole-3-glycerol phosphate synthase: CKF48_20160.
5. Indoleglycerol phosphate <=> L-Tryptophan. L-Serine + Indoleglycerol phosphate <=> L-Tryptophan + D-Glyceraldehyde 3-phosphate + H2O (R02722, EC 4.2.1.20). Catalysed by tryptophan synthase alpha chain: CKF48_20175; tryptophan synthase beta chain: trpB (CKF48_20170).

## Glyoxylate cycle (module M00012, complete in this genome)
1. Acetyl-CoA + Oxaloacetate <=> Citrate. Citrate + CoA <=> Acetyl-CoA + H2O + Oxaloacetate (R00351, EC 2.3.3.1, 2.3.3.5). Catalysed by citrate synthase: CKF48_04235, CKF48_04885; 2-methylcitrate synthase: CKF48_16485.
2. Citrate <=> cis-Aconitate. Citrate <=> cis-Aconitate + H2O (R01325, EC 4.2.1.3). Catalysed by aconitate hydratase A / 2-methylisocitrate dehydratase: acnA (CKF48_22160).
3. cis-Aconitate <=> Isocitrate. Isocitrate <=> cis-Aconitate + H2O (R01900, EC 4.2.1.3). Catalysed by aconitate hydratase A / 2-methylisocitrate dehydratase: acnA.
4. Isocitrate <=> Glyoxylate. Isocitrate <=> Succinate + Glyoxylate (R00479, EC 4.1.3.1). Catalysed by isocitrate/methylisocitrate lyase: CKF48_07120.
5. Acetyl-CoA + Glyoxylate <=> (S)-Malate. (S)-Malate + CoA <=> Acetyl-CoA + H2O + Glyoxylate (R00472, EC 2.3.3.9). Catalysed by malate synthase: CKF48_20270.
6. (S)-Malate <=> Oxaloacetate. (S)-Malate + NAD+ <=> Oxaloacetate + NADH + H+ (R00342, EC 1.1.1.37). Catalysed by malate dehydrogenase: mdh (CKF48_16495).

## Threonine biosynthesis, aspartate => homoserine => threonine (module M00018, complete in this genome)
1. L-Aspartate <=> 4-Phospho-L-aspartate. Reaction R00480 (CKF48_00335, CKF48_05035, CKF48_16695), as in step 1 of module M00527.
2. 4-Phospho-L-aspartate <=> L-Aspartate 4-semialdehyde. Reaction R02291 (asd, CKF48_21970), as in step 2 of module M00527.
3. L-Aspartate 4-semialdehyde <=> L-Homoserine. L-Homoserine + NAD+ <=> L-Aspartate 4-semialdehyde + NADH + H+ (R01773, EC 1.1.1.3). Catalysed by homoserine dehydrogenase: CKF48_02995, CKF48_14755. Alternatively: L-Homoserine + NADP+ <=> L-Aspartate 4-semialdehyde + NADPH + H+ (R01775, EC 1.1.1.3). Catalysed by homoserine dehydrogenase: CKF48_02995, CKF48_14755.
4. L-Homoserine <=> O-Phospho-L-homoserine. ATP + L-Homoserine <=> ADP + O-Phospho-L-homoserine (R01771, EC 2.7.1.39). Catalysed by homoserine kinase: CKF48_14765.
5. O-Phospho-L-homoserine <=> L-Threonine. O-Phospho-L-homoserine + H2O <=> L-Threonine + Orthophosphate (R01466, EC 4.2.3.1). Catalysed by threonine synthase: CKF48_14760.

## Pantothenate biosynthesis, valine/L-aspartate => pantothenate (module M00119, complete in this genome)
1. L-Valine <=> 3-Methyl-2-oxobutanoic acid. Reaction R01214 (CKF48_21350), as in step 5 of module M00019.
2. 3-Methyl-2-oxobutanoic acid <=> 2-Dehydropantoate. 5,10-Methylenetetrahydrofolate + 3-Methyl-2-oxobutanoic acid + H2O <=> Tetrahydrofolate + 2-Dehydropantoate (R01226, EC 2.1.2.11). Catalysed by 3-methyl-2-oxobutanoate hydroxymethyltransferase: panB (CKF48_19055).
3. 2-Dehydropantoate <=> (R)-Pantoate. (R)-Pantoate + NADP+ <=> 2-Dehydropantoate + NADPH + H+ (R02472, EC 1.1.1.169). Catalysed by 2-dehydropantoate 2-reductase: CKF48_01130, CKF48_05150, CKF48_11415, CKF48_22705.
4. New starting compound: L-Aspartate <=> beta-Alanine. L-Aspartate <=> beta-Alanine + CO2 (R00489, EC 4.1.1.11). Catalysed by aspartate 1-decarboxylase: panD (CKF48_19065).
5. (R)-Pantoate + beta-Alanine <=> Pantothenate. ATP + (R)-Pantoate + beta-Alanine <=> AMP + Diphosphate + Pantothenate (R02473, EC 6.3.2.1). Catalysed by pantoate--beta-alanine ligase: CKF48_19060.

## Leucine biosynthesis, 2-oxoisovalerate => 2-oxoisocaproate (module M00432, complete in this genome)
1. 3-Methyl-2-oxobutanoic acid + Acetyl-CoA <=> alpha-Isopropylmalate. alpha-Isopropylmalate + CoA <=> Acetyl-CoA + 3-Methyl-2-oxobutanoic acid + H2O (R01213, EC 2.3.3.13). Catalysed by 2-isopropylmalate synthase: CKF48_16785.
2. alpha-Isopropylmalate <=> (2R,3S)-3-Isopropylmalate. alpha-Isopropylmalate <=> 2-Isopropylmaleate + H2O (R03968, EC 4.2.1.33). Catalysed by 3-isopropylmalate/(R)-2-methylmalate dehydratase large subunit: leuC (CKF48_16795); 3-isopropylmalate/(R)-2-methylmalate dehydratase small subunit: leuD (CKF48_16800). Then: (2R,3S)-3-Isopropylmalate <=> 2-Isopropylmaleate + H2O (R04001, EC 4.2.1.33). Catalysed by 3-isopropylmalate/(R)-2-methylmalate dehydratase large subunit: leuC; 3-isopropylmalate/(R)-2-methylmalate dehydratase small subunit: leuD.
3. (2R,3S)-3-Isopropylmalate => 4-Methyl-2-oxopentanoate. (2R,3S)-3-Isopropylmalate + NAD+ <=> (2S)-2-Isopropyl-3-oxosuccinate + NADH + H+ (R04426, EC 1.1.1.85). Catalysed by 3-isopropylmalate dehydrogenase: leuB (CKF48_16790). Then: 4-Methyl-2-oxopentanoate + CO2 <=> (2S)-2-Isopropyl-3-oxosuccinate (R01652). Non-enzymatic.

## C10-C20 isoprenoid biosynthesis, bacteria (module M00364, complete in this genome)
1. Dimethylallyl diphosphate + Isopentenyl diphosphate <=> Geranyl diphosphate. Dimethylallyl diphosphate + Isopentenyl diphosphate <=> Diphosphate + Geranyl diphosphate (R01658, EC 2.5.1.1). Catalysed by geranylgeranyl diphosphate synthase, type II: CKF48_18165.
2. Geranyl diphosphate + Isopentenyl diphosphate <=> trans,trans-Farnesyl diphosphate. Geranyl diphosphate + Isopentenyl diphosphate <=> Diphosphate + trans,trans-Farnesyl diphosphate (R02003, EC 2.5.1.10). Catalysed by geranylgeranyl diphosphate synthase, type II: CKF48_18165.
3. trans,trans-Farnesyl diphosphate + Isopentenyl diphosphate <=> Geranylgeranyl diphosphate. trans,trans-Farnesyl diphosphate + Isopentenyl diphosphate <=> Diphosphate + Geranylgeranyl diphosphate (R02061, EC 2.5.1.29). Catalysed by geranylgeranyl diphosphate synthase, type II: CKF48_18165.

## Cysteine biosynthesis, serine => cysteine (module M00021, complete in this genome)
1. L-Serine <=> O-Acetyl-L-serine. L-Serine + Acetyl-CoA <=> O-Acetyl-L-serine + CoA (R00586, EC 2.3.1.30). Catalysed by serine O-acetyltransferase: cysE (CKF48_10245).
2. O-Acetyl-L-serine + Hydrogen sulfide <=> L-Cysteine. O-Acetyl-L-serine + Hydrogen sulfide <=> L-Cysteine + Acetate (R00897, EC 2.5.1.47). Catalysed by cysteine synthase: cysK (CKF48_10430), cysK (CKF48_15905).

## Heme biosynthesis, plants and bacteria, glutamate => heme (module M00121, partly present)
1. L-Glutamate <=> L-Glutamyl-tRNA(Glu). Reaction R05578. No gene is listed for this step.
2. L-Glutamyl-tRNA(Glu) <=> (S)-4-Amino-5-oxopentanoate. Reaction R04109 (CKF48_16855), as in step 1 of module M00846.
3. (S)-4-Amino-5-oxopentanoate <=> 5-Aminolevulinate. Reaction R02272 (CKF48_03215, hemL, CKF48_20505), as in step 2 of module M00846.
4. 5-Aminolevulinate <=> Porphobilinogen. Reaction R00036 (CKF48_16875), as in step 3 of module M00846.
5. Porphobilinogen <=> Hydroxymethylbilane. Reaction R00084 (CKF48_16865), as in step 4 of module M00846.
6. Hydroxymethylbilane <=> Uroporphyrinogen III. Reaction R03165 (CKF48_16870), as in step 5 of module M00846.
